1-Acyl-sn-glycero-3-phosphoglycerol (N-C16:0) metabolism (SMP0684586)

Organism: Alistipes onderdonkii
Category: Metabolite Pathway / Metabolic
Propagated by homology from SMP0653502

Description
The metabolism of 1-Acyl-sn-glycero-3-phosphoethanolamine compounds represents a tightly coordinated sequence of biosynthetic and degradative processes that connect lipid metabolism with central carbon pathways such as glycolysis. The pathway typically begins with the formation of glycerol 3-phosphate, generated through the NADPH-dependent reduction of dihydroxyacetone phosphate (DHAP) by glycerol-3-phosphate dehydrogenase, linking the lipid pathway to glycolytic intermediates. This glycerol 3-phosphate then serves as a foundational scaffold for phospholipid biosynthesis. In the first acylation step, glycerol-3-phosphate acyltransferase transfers an acyl group from a corresponding acyl-CoA (such as lauroyl-, myristoyl-, or palmitoyl-CoA) to the sn-1 position, producing a lysophosphatidic acid (LysoPA) species. A second acyl chain, typically unsaturated, is added at the sn-2 position by 1-acylglycerol-3-phosphate O-acyltransferase, forming a fully acylated phosphatidic acid (PA). This PA is then activated by CDP-diglyceride synthetase using cytidine triphosphate (CTP) to yield CDP-diacylglycerol (CDP-DG), a key intermediate in the biosynthesis of phospholipids. Through the action of phosphatidylserine synthase, L-serine is incorporated to form phosphatidylserine (PS), which is subsequently decarboxylated by phosphatidylserine decarboxylase to produce phosphatidylethanolamine (PE). This PE can then undergo N-acylation of its ethanolamine headgroup, catalyzed by phospholipase A1, which transfers an additional acyl group (often saturated) from an acyl-CoA to form 1-Acyl-sn-glycero-3-phosphoethanolamine (N-acyl-PE). At this point, the N-acyl-PE molecule may function as a membrane-associated signaling or structural lipid. However, it can also be routed back into central metabolism. Glycerophosphoryl diester phosphodiesterase hydrolyzes the compound to yield 1-acyl-sn-glycerol 3-phosphate, ethanolamine, and a proton. The liberated ethanolamine is further catabolized by ethanolamine ammonia-lyase, which converts it into acetaldehyde and ammonia. Acetaldehyde is then oxidized by acetaldehyde dehydrogenase in the presence of NAD⁺ and Coenzyme A to form acetyl-CoA, a core metabolic intermediate that feeds directly into the TCA cycle or glycolysis via the acetyl-CoA.